One subsystem of Lactobacillus plantarum strain Nizo2855 (Tjmoutinho/Lactobacillus), a genome-scale metabolic model of Lactiplantibacillus plantarum: 14 reactions and 20 genes.
The model file names no subsystems; reactions are grouped by the subsystem or pathway that their identifiers have in BiGG, VMH, KEGG or MetaCyc, so a group may be only a fragment of its pathway.

reaction | equation | compartment | EC | gene rule | PMID
Succinate-semialdehyde:NADP+ oxidoreductase | H2O + NADP + 4-Oxobutanoate → NADPH + Succinate + 2 H+ | cytosol | 1.2.1.16, 1.2.1.79 | 1590_._219_._peg_._1570 | -
N-Acetyl-L-aspartate amidohydrolase | H2O + N-Acetyl-L-aspartate ⇌ Acetate + L-Aspartate | cytosol | 3.5.1.15 | 1590_._219_._peg_._2306 | -
L-aspartate:L-glutamine amido-ligase (AMP-forming) | H2O + ATP + L-Aspartate + L-Glutamine → PPi + AMP + L-Glutamate + 2 H+ + L-Asparagine | cytosol | 6.3.5.4 | 1590_._219_._peg_._1205 or 1590_._219_._peg_._1565 | -
L-Glutamate:ammonia ligase (ADP-forming) | ATP + NH3 + L-Glutamate → ADP + Phosphate + L-Glutamine + H+ | cytosol | 6.3.1.2 | 1590_._219_._peg_._113 | -
L-Glutamate:NADP+ oxidoreductase (deaminating) | H2O + NADP + L-Glutamate ⇌ NADPH + NH3 + 2-Oxoglutarate + H+ | cytosol | 1.4.1.3, 1.4.1.4 | 1590_._219_._peg_._2479 | -
L-Aspartate:2-oxoglutarate aminotransferase | 2-Oxoglutarate + L-Aspartate ⇌ L-Glutamate + Oxaloacetate | cytosol | 2.6.1.1 | 1590_._219_._peg_._1110 or 1590_._219_._peg_._2253 or 1590_._219_._peg_._2254 or 1590_._219_._peg_._260 or 1590_._219_._peg_._3011 or 1590_._219_._peg_._3013 or 1590_._219_._peg_._555 | -
L-glutamate 1-carboxy-lyase (4-aminobutanoate-forming) | L-Glutamate + H+ → CO2 + GABA | cytosol | 4.1.1.15 | 1590_._219_._peg_._2936 | -
L-Asparagine amidohydrolase | H2O + L-Asparagine → NH3 + L-Aspartate | cytosol | 3.5.1.1, 3.5.1.38 | 1590_._219_._peg_._2208 | -
L-Aspartate:ammonia ligase (AMP-forming) | ATP + NH3 + L-Aspartate → PPi + AMP + 2 H+ + L-Asparagine | cytosol | 6.3.1.1, 6.3.5.4 | 1590_._219_._peg_._1185 | -
L-Citrulline:L-aspartate ligase (AMP-forming) | ATP + L-Aspartate + Citrulline ⇌ PPi + AMP + 2 H+ + L-Argininosuccinate | cytosol | 6.3.4.5 | 1590_._219_._peg_._1025 | -
2-(Nomega-L-arginino)succinate arginine-lyase (fumarate-forming) | L-Argininosuccinate ⇌ L-Arginine + Fumarate | cytosol | 4.3.2.1 | 1590_._219_._peg_._1026 | -
L-Aspartate ammonia-lyase | L-Aspartate ⇌ NH3 + Fumarate | cytosol | 3.5.1.38, 4.3.1.1 | 1590_._219_._peg_._1343 | -
Succinate-semialdehyde:NAD+ oxidoreductase | H2O + NAD + 4-Oxobutanoate → NADH + Succinate + 2 H+ | cytosol | 1.2.1.16, 1.2.1.24 | 1590_._219_._peg_._1570 | -
Carbon-dioxide:ammonia ligase (ADP-forming,carbamate-phosphorylating) | H2O + 2 ATP + CO2 + NH3 ⇌ 2 ADP + Phosphate + 3 H+ + Carbamoylphosphate | cytosol | 6.3.4.16, 6.3.4.16- | 1590_._219_._peg_._677 | -

Subsystem: Alanine, aspartate and glutamate metabolism